One subsystem of AGORA 1.03 Enterobacter aerogenes KCTC 2190, a genome-scale metabolic model of Enterobacter aerogenes KCTC 2190: 12 reactions and 12 genes.

1. Adenosine Deaminase, EC 3.5.4.4
   Adenosine + H2O + H+ → Inosine + Ammonium  (cytosol)
   Genes: g.55.peg.2945

2. Purine-Nucleoside Phosphorylase (Inosine), EC 2.4.2.1, 2.4.2.15
   Inosine + phosphate ⇌ Hypoxanthine + alpha-D-Ribose 1-phosphate  (cytosol)
   Genes: g.55.peg.1806

3. Purine-Nucleoside Phosphorylase (Deoxyinosine), EC 2.4.2.1, 2.4.2.4
   Deoxyinosine + phosphate ⇌ 2-Deoxy-D-ribose 1-phosphate + Hypoxanthine  (cytosol)
   Genes: g.55.peg.1806

4. Purine-Nucleoside Phosphorylase (Deoxyadenosine), EC 2.4.2.1
   2-deoxyadenosine + phosphate ⇌ 2-Deoxy-D-ribose 1-phosphate + Adenine  (cytosol)
   Genes: g.55.peg.1806

5. Purine-Nucleoside Phosphorylase (Deoxyguanosine), EC 2.4.2.1, 2.4.2.4
   Deoxyguanosine + phosphate ⇌ 2-Deoxy-D-ribose 1-phosphate + Guanine  (cytosol)
   Genes: g.55.peg.1806

6. Guanine Deaminase, EC 3.5.4.3
   Guanine + H2O + H+ → Ammonium + Xanthine  (cytosol)
   Genes: (g.55.peg.3447 or g.55.peg.3288) or g.55.peg.2945

7. Xanthine phosphoribosyltransferase, reversible
   Diphosphate + Xanthosine 5-phosphate ⇌ 5-Phospho-alpha-D-ribose 1-diphosphate + Xanthine  (cytosol)
   Genes: g.55.peg.1504 or g.55.peg.1791

8. Xanthine:NAD+ Oxidoreductase
   H2O + NAD+ + Xanthine → H+ + NADH + Urate  (cytosol)
   Genes: unknown gene and g.55.peg.2242 and g.55.peg.2067

9. Purine-Nucleoside Phosphorylase (Guanosine), EC 2.4.2.1, 2.4.2.15
   Guanosine + phosphate ⇌ Guanine + alpha-D-Ribose 1-phosphate  (cytosol)
   Genes: g.55.peg.1806

10. adenosine hydrolase, EC 3.2.2.1, 3.2.2.7, 3.2.2.8
   Adenosine + H2O → Adenine + D-ribose  (cytosol)
   Genes: g.55.peg.4470

11. (S)(+)-Allantoin racemase
   Allantoin ⇌ (R)-Allantoin  (cytosol)
   Genes: g.55.peg.3554

12. 5-Nucleotidase (IMP), EC 3.1.3.5, 3.1.3.99
   H2O + IMP → Inosine + phosphate  (cytosol)
   Genes: g.55.peg.1061 or g.55.peg.1191

Genes: g.55.peg.2945, g.55.peg.4470, g.55.peg.3554, g.55.peg.3447, g.55.peg.3288, g.55.peg.1061, g.55.peg.1191, g.55.peg.1806, g.55.peg.1504, g.55.peg.1791, g.55.peg.2242, g.55.peg.2067

Subsystem: Purine catabolism